189518.3 (emmamglass/PATHGENN): Glucosinolate biosynthesis
Organism: Leptospira interrogans serovar Lai str. 56601
6 reactions and 1 gene.
The model file names no subsystems; reactions are grouped by the subsystem or pathway that their identifiers have in BiGG, VMH, KEGG or MetaCyc, so a group may be only a fragment of its pathway.
The model names genes by KEGG entries, such as lil:LA_2095. These are probably homologs, not this organism's own genes.

1. 2-(2'-methylthio)ethylmalate hydroxymutase (rxn13975_c), EC 5.4.4.-
   2-(2'-Methylthio)ethylmalate <=> 3-(2'-Methylthio)ethylmalate  (cytosol)
   Genes: lil:LA_2095

2. 2-(3'-methylthio)heptylmalate hydroxymutase (rxn14156_c), EC 5.4.4.-
   2-(7'-Methylthio)heptylmalate <=> 3-(7'-Methylthio)heptylmalate  (cytosol)
   Genes: lil:LA_2095

3. 2-(3'-methylthio)butylmalate hydroxymutase (rxn14059_c), EC 5.4.4.-
   2-(4'-Methylthio)butylmalate <=> 3-(4'-Methylthio)butylmalate  (cytosol)
   Genes: lil:LA_2095

4. 2-(3'-methylthio)pentylmalate hydroxymutase (rxn14278_c), EC 5.4.4.-
   2-(5'-Methylthio)pentylmalate <=> 3-(5'-Methylthio)pentylmalate  (cytosol)
   Genes: lil:LA_2095

5. 2-(3'-methylthio)hexylmalate hydroxymutase (rxn13995_c), EC 5.4.4.-
   2-(6'-Methylthio)hexylmalate <=> 3-(6'-Methylthio)hexylmalate  (cytosol)
   Genes: lil:LA_2095

6. 2-(3'-methylthio)propylmalate hydroxymutase (rxn14248_c), EC 5.4.4.-
   2-(3'-Methylthio)propylmalate <=> 3-(3'-Methylthio)propylmalate  (cytosol)
   Genes: lil:LA_2095